Cysteine metabolism in Acinetobacter baumannii strain 470.1288
Subsystem of iCN718 strain model 470.1288, a genome-scale metabolic model of Acinetobacter baumannii strain 470.1288. It holds 12 reactions and 10 genes.

reaction | equation | compartment | EC | gene rule | PMID
CYSLYSL: L-Cystine Lysteine-lyase (deaminating) | L Cystine C6H12N2O4S2 + H2O → Ammonium + Pyruvate + Thiocysteine | cytosol | 4.4.1.1, 4.4.1.8, 4.4.1. | ABAYE0405 | -
CYSDDS: D-cysteine desulfhydrase | D-Cysteine + H2O ⇌ Hydrogen sulfide + Ammonium + Pyruvate | cytosol | 4.4.1.15 | ABAYE3037 | -
CYSS: Cysteine synthase | O-Acetyl-L-serine + Hydrogen sulfide → Acetate + L-Cysteine + H+ | cytosol | 2.5.1.47, 2.5.1.65 | ABAYE3184 or ABAYE3696 | -
ASPA1 | L-Cysteate + 2-Oxoglutarate ⇌ Acetate + L-Glutamate | cytosol | - | ABAYE0951 | -
CYSTA: Cysteine transaminase | L-Glutamate + Mercaptopyruvate → 2-Oxoglutarate + L-Cysteine | cytosol | 2.6.1.1, 2.6.1.3 | ABAYE0951 | -
ASPA2 | 3-Sulfino-L-alanine + 2-Oxoglutarate → 3-Sulfinopyruvate + L-Glutamate | cytosol | - | ABAYE0951 | -
CYSDS: Cysteine Desulfhydrase | L-Cysteine + H2O → Hydrogen sulfide + Ammonium + Pyruvate | cytosol | 4.4.1.1, 4.4.1.28, 4.4.1.8 | ABAYE0405 | -
CYSTRS: Cysteinyl-tRNA synthetase | ATP C10H12N5O13P3 + L-Cysteine + TRNA(Cys) → AMP C10H12N5O7P + L-Cysteinyl-tRNA(Cys) + Diphosphate | cytosol | 6.1.1.15, 6.1.1.16 | ABAYE2493 | -
SERAT: Serine O-acetyltransferase | Acetyl-CoA + L-Serine ⇌ O-Acetyl-L-serine + Coenzyme A | cytosol | 2.3.1.30 | ABAYE2191 or ABAYE2248 | -
SLCYSS: O-acetyl-L-serine sulfhydrylase | O-Acetyl-L-serine + Thiosulfate → Acetate + S-Sulfo-L-cysteine | cytosol | 2.5.1.47 | ABAYE3184 or ABAYE3696 | -
AHSERL4: Cysteine synthase  Thiosulfate | O-Acetyl-L-serine + Reduced thioredoxin + Thiosulfate → Acetate + L-Cysteine + H+ + Sulfite + Oxidized thioredoxin | cytosol | 2.5.1.47, 2.5.1.49, 4.2.99.8 | ABAYE3184 or ABAYE3696 or ABAYE0264 | -
SERHL: L-Serine hydro-lyase | L-Serine → 2-Aminoacrylate + H2O | cytosol | 4.3.1.17 | ABAYE2377 | -

Genes: ABAYE0405, ABAYE2191, ABAYE2248, ABAYE3184, ABAYE3696, ABAYE2377, ABAYE2493, ABAYE3037, ABAYE0264, ABAYE0951